Gut microbiome atlas model msp_0227: Thiamine metabolism
Organism: [Eubacterium] sp. 36 13 & CAG:86 & RUG185 (metagenomic species pangenome msp_0227)
10 reactions.
The model file names no subsystems; reactions are grouped by the subsystem or pathway that their identifiers have in BiGG, VMH, KEGG or MetaCyc, so a group may be only a fragment of its pathway.

1. ATP:4-amino-5-hydroxymethyl-2-methylpyrimidine 5-phosphotransferase, EC 2.7.1.49
   ATP + Toxopyrimidine => ADP + 4-Amino-5-phosphomethyl-2-methylpyrimidine  (cytosol)

2. ATP:4-amino-2-methyl-5-phosphomethylpyrimidine phosphotransferase, EC 2.7.4.7
   ATP + 4-Amino-5-phosphomethyl-2-methylpyrimidine <=> ADP + 4-Amino-2-methyl-5-diphosphomethylpyrimidine  (cytosol)

3. 2-Methyl-4-amino-5-hydroxymethylpyrimidine-diphosphate:4-methyl-5-, EC 2.5.1.3
   H+ + 4-Methyl-5--2-phosphoethyl-thiazole + 4-Amino-2-methyl-5-diphosphomethylpyrimidine <=> PPi + Thiamine phosphate  (cytosol)

4. thiamin phosphatase, extracellular, EC 3.1.3.-, 3.1.3.2
   H2O + Thiamine phosphate => Phosphate + H+ + Thiamin  (cytosol)

5. ATP:thiamin pyrophosphotransferase, EC 2.7.6.2
   ATP + Thiamin => AMP + TPP  (cytosol)

6. Thiamin diphosphate phosphohydrolase, EC 3.6.1.15
   H2O + TPP => Phosphate + H+ + Thiamine phosphate  (cytosol)

7. ATP:thiamin pyrophosphotransferase, EC 2.7.4.15, 2.7.6.2
   ATP + TPP <=> ADP + Thiamin triphosphate  (cytosol)

8. ATP:4-methyl-5-(2-hydroxyethyl)-thiazole 2-phosphotransferase, EC 2.7.1.50
   ATP + 4-Methyl-5--2-hydroxyethyl-thiazole => ADP + 4-Methyl-5--2-phosphoethyl-thiazole  (cytosol)

9. 1-Deoxy-D-xylulose-5-phosphate pyruvate-lyase (carboxylating), EC 2.2.1.7
   Pyruvate + H+ + Glyceraldehyde3-phosphate => CO2 + 1-deoxy-D-xylulose5-phosphate  (cytosol)

10. L-cysteine:[ThiI] sulfurtransferase, EC 2.8.1.7
   L-Cysteine + C15811 <=> L-Alanine + C15812  (cytosol)